C5-Branched dibasic acid metabolism in Haemophilus influenzae (strain PittGG)
Subsystem of Path2Models BMID000000140343, a genome-scale metabolic model of Haemophilus influenzae (strain PittGG). It holds 4 reactions and 6 genes.
The model assigns no subsystems; reactions are grouped by the KEGG pathway of their KEGG reaction, so a group may be only a fragment of its pathway. Arrows are two-way because the pipeline did not curate directions.

1. R03898, EC 4.2.1.35
   H2O + citraconate(2-) ⇌ D-erythro-3-methylmalate(2-)  (intracellular)
   Genes: CGSHiGG_08525 or CGSHiGG_08530
   KEGG R03898

2. (R)-2-Methylmalate hydro-lyase, EC 4.2.1.35
   H2O + citraconate(2-) ⇌ D-citramalate(2-)  (intracellular)
   Genes: CGSHiGG_08525 or CGSHiGG_08530
   KEGG R03896

3. pyruvate:pyruvate acetaldehydetransferase (decarboxylating), EC 2.2.1.6, 4.1.3.18
   H(+) + 2 pyruvate ⇌ CO(2) + 2-acetyllactate  (intracellular)
   Genes: CGSHiGG_07155 or CGSHiGG_10210 or MetaCyc_GJA4_1763_MONOMER
   KEGG R00006, R00226

4. Itaconate:CoA ligase (ADP-forming), EC 6.2.1.5
   CoA + itaconate(2-) + ATP ⇌ itaconyl-CoA(5-) + ADP + phosphate  (intracellular)
   Genes: CGSHiGG_09690
   KEGG R02404